Glycerophospholipid metabolism in an organism or community that the file does not name
Subsystem of rc_C_griseus (natJimenez/eukaryo_methods), a genome-scale metabolic model of an organism or community that the file does not name. It holds 43 reactions and 71 genes.
The model file names no subsystems; reactions are grouped by the subsystem or pathway that their identifiers have in BiGG, VMH, KEGG or MetaCyc, so a group may be only a fragment of its pathway.

1. phosphatidylinositol sn-2 acylhydrolase (PHOSPHATIDYLINOSITOL_DEACYLASE_RXN), EC 3.1.1.52
   L-1-phosphatidyl-inositols + H2O → CPD-15180 + Carboxylates + H+  (system)
   Genes: EGV93160.1 or EGW05310.1 or EGW05311.1 or EGW05312.1 or EGW05313.1 or EGW05314.1 or EGW05315.1 or EGW05316.1 or EGW15267.1

2. phospholipase B;Neuropathy Target Esterase;lysophospholipase (LYSOPHOSPHOLIPASE_RXN), EC 3.1.1.5
   2-Lysophosphatidylcholines + H2O → Carboxylates + sn-glycero-3-phosphocholine + H+  (system)
   Genes: EGW07285.1

3. glycerophosphocholine phosphodiesterase (3.1.4.2_RXN), EC 3.1.4.2
   sn-glycero-3-phosphocholine + H2O → choline + sn-glycerol 3-phosphate + H+  (system)
   Genes: EGV92398.1

4. phosphatidylglycerolphosphate synthase;CDP-diacylglycerol glycerol-3-phosphate 3-phosphatidyltransferase;CDP-diacylglycerol--glycerol-3-phosphate 3-phosphatidyltransferase;CDP-diacylglycerolmdashglycerol-3-phosphate 3-phosphatidyltransferase (PHOSPHAGLYPSYN_RXN), EC 2.7.8.5
   CDPDIACYLGLYCEROL + sn-glycerol 3-phosphate → CMP + L-1-PHOSPHATIDYL-GLYCEROL-P + H+  (system)
   Genes: EGV97884.1

5. sn-Glycerol-3-phosphate:(acceptor) 2-oxidoreductase (MNXR192665), EC 1.1.5.3
   FAD + sn-glycerol 3-phosphate ⇌ glycerone phosphate + FADH2  (system)
   Genes: EGW05701.1

6. glycerol-3-phosphate dehydrogenase (NAD-dependent);glycerol 3-phosphate dehydrogenase (1.1.1.8_RXN), EC 1.1.1.8
   glycerone phosphate + NADH + H+ → sn-glycerol 3-phosphate + NAD+  (system)
   Genes: EGV91777.1 or EGV93605.1 or EGV94459.1

7. dihydroxyacetone phosphate acyltransferase;glycerone phosphate acyltransferase;glycerone-phosphate O-acyltransferase (2.3.1.42_RXN), EC 2.3.1.42
   glycerone phosphate + Long-Chain-Acyl-CoAs → CoA + CPD-415  (system)
   Genes: EGW03352.1

8. choline kinase (CHOLINE_KINASE_RXN), EC 2.7.1.32
   ATP + choline → ADP + phosphocholine + H+  (system)
   Genes: EGW12360.1 or EGW13779.1 or EGW13780.1 or EGW14042.1

9. phosphocholine phosphatase (RXN_MNXM55999), EC 3.1.3.75
   phosphocholine + H2O → choline + phosphate  (system)
   Genes: EGW01767.1

10. CHOLINE-O-ACETYLTRANSFERASE-RXN (CHOLINE_O_ACETYLTRANSFERASE_RXN), EC 2.3.1.6
   acetyl-CoA + choline ⇌ acetylcholine + CoA  (system)
   Genes: EGW13793.1 or EGW07210.1

11. acetylcholinesterase (ACETYLCHOLINESTERASE_RXN), EC 3.1.1.7
   acetylcholine + H2O → acetate + choline + H+  (system)
   Genes: EGW02956.1 or EGW11352.1 or EGW14226.1 or EGW15107.1

12. choline-phosphate cytidylyltransferase;cholinephosphate cytidylyltransferase;CTP:phosphocholine cytidylyltransferase (2.7.7.15_RXN), EC 2.7.7.15
   CTP + phosphocholine + H+ → CDP-choline + diphosphate  (system)
   Genes: EGV96258.1 or EGV96259.1 or EGV96386.1

13. cholinephosphotransferase;diacylglycerol cholinephosphotransferase;CDP-choline:1,2-diacylglycerol cholinephosphotransferase;1,2-diacyl-sn-glycerol cholinephosphotransferase;CDP-choline:1,2-diacyl-sn-glycerol cholinephosphotransferase (RXN_MNXM154938), EC 2.7.8.2
   CDP-choline + DIACYLGLYCEROL ⇌ CMP + PHOSPHATIDYLCHOLINE + H+  (system)
   Genes: EGV93313.1 or EGW03536.1

14. phosphatidylcholine - serine O-phosphatidyltransferase (RXN_10638), EC 2.7.8.29
   PHOSPHATIDYLCHOLINE + L-serine → choline + L-1-PHOSPHATIDYL-SERINE  (system)
   Genes: EGW05677.1

15. L-serine-phosphatidylethanolamine phosphatidyltransferase (RXN_MNXM1633), EC 2.7.8.29
   L-1-PHOSPHATIDYL-ETHANOLAMINE + L-serine ⇌ ethanolamine + L-1-PHOSPHATIDYL-SERINE  (system)
   Genes: EGW02698.1 or EGW05527.1

16. ethanolamine kinase (ETHANOLAMINE_KINASE_RXN), EC 2.7.1.82
   ATP + ethanolamine → ADP + O-phosphoethanolamine + H+  (system)
   Genes: EGV97870.1

17. ethanolamine phosphate phosphatase;phosphoryl-ethanolamine phosphatase (RXN_MNXM73025), EC 3.1.3.75
   O-phosphoethanolamine + H2O → ethanolamine + phosphate  (system)
   Genes: EGW01767.1

18. phosphatidylethanolamine phosphatidohydrolase (MNXR191234), EC 3.1.4.4
   Phosphatidylethanolamine + H2O ⇌ Phosphatidate + ethanolamine  (system)
   Genes: EGW00010.1 or EGW06408.1 or EGV94905.1 or EGW05759.1

19. CTP:ethanolaminephosphate cytidylyltransferase;ethanolamine-phosphate cytidylyltransferase (2.7.7.14_RXN), EC 2.7.7.14
   CTP + O-phosphoethanolamine + H+ → CDP-ethanolamine + diphosphate  (system)
   Genes: EGW06264.1

20. ethanolaminephosphotransferase;1,2-diacyl-sn-glycerol ethanolaminephosphotransferase;CDP-ethanolamine:1,2-diacyl-sn-glycerol ethanolaminephosphotransferase (ETHANOLAMINEPHOSPHOTRANSFERASE_RXN), EC 2.7.8.1
   CDP-ethanolamine + DIACYLGLYCEROL → CMP + L-1-PHOSPHATIDYL-ETHANOLAMINE + H+  (system)
   Genes: EGV93313.1 or EGV95846.1 or EGW03536.1

21. phosphatidylethanolamine N-methyltransferase (2.1.1.17_RXN), EC 2.1.1.17
   L-1-PHOSPHATIDYL-ETHANOLAMINE + S-adenosyl-L-methionine → S-adenosyl-L-homocysteine + CPD-405 + H+  (system)
   Genes: EGV98953.1

22. S-adenosyl-L-methionine:phosphatidyl-N-dimethylethanolamine N-methyltransferase (MNXR146289), EC 2.1.1.16, 2.1.1.71
   Phosphatidyl-N-dimethylethanolamine + S-adenosyl-L-methionine ⇌ S-adenosyl-L-homocysteine + Phosphatidylcholine  (system)
   Genes: EGV98953.1

23. phosphatidylcholine 2-acylhydrolase (MNXR192077), EC 3.1.1.4
   Phosphatidylcholine + H2O → Fatty acid + 1-Acyl-sn-glycero-3-phosphocholine  (system)

24. phosphatidylcholine 1-acylhydrolase (MNXR147226), EC 3.1.1.32
   Phosphatidylcholine + H2O → Fatty acid + 2-Acyl-sn-glycero-3-phosphocholine  (system)
   Genes: EGW09149.1

25. 2-Acyl-sn-glycero-3-phosphocholine acylhydrolase (MNXR147779), EC 3.1.1.5
   2-Acyl-sn-glycero-3-phosphocholine + H2O → Fatty acid + sn-Glycero-3-phosphocholine  (system)
   Genes: EGV91517.1 or EGV98332.1 or EGW07285.1 or EGW00201.1 or EGW07286.1

26. phosphatidyl-N-methylethanolamine N-methyltransferase (2.1.1.71_RXN), EC 2.1.1.71
   CPD-405 + S-adenosyl-L-methionine → S-adenosyl-L-homocysteine + CPD-160 + H+  (system)
   Genes: EGV98953.1

27. ETHANOLAMINE-PHOSPHATE-PHOSPHO-LYASE-RXN (ETHANOLAMINE_PHOSPHATE_PHOSPHO_LYASE_RXN), EC 4.2.3.2
   O-phosphoethanolamine + H2O ⇌ acetaldehyde + ammonium + phosphate  (system)
   Genes: EGW10447.1 or EGW03038.1

28. phosphatidylserine decarboxylase (PHOSPHASERDECARB_RXN), EC 4.1.1.65
   L-1-PHOSPHATIDYL-SERINE + H+ → CO2 + L-1-PHOSPHATIDYL-ETHANOLAMINE  (system)
   Genes: EGW00415.1

29. phospholipase D;phosphatidylcholine cholineesterase (PHOSCHOL_RXN), EC 3.1.4.4
   PHOSPHATIDYLCHOLINE + H2O → choline + L-PHOSPHATIDATE + H+  (system)
   Genes: EGV99094.1 or EGW00010.1

30. phosphatidate cytidylyltransferase;CTP:phosphatidate cytidyltransferase;CDP-diacylglycerol synthase (CDPDIGLYSYN_RXN), EC 2.7.7.41
   CTP + L-PHOSPHATIDATE + H+ → CDPDIACYLGLYCEROL + diphosphate  (system)
   Genes: EGV92402.1 or EGW02472.1

31. cardiolipin synthase (RXN_8141), EC 2.7.8.41
   CDPDIACYLGLYCEROL + L-1-PHOSPHATIDYL-GLYCEROL → CARDIOLIPIN + CMP + H+  (system)
   Genes: EGV93090.1

32. lysophosphatidylcholine acyltransferase;1-acylglycerophosphocholine O-acyltransferase;TAfaZzin;acyl-CoA:lysophosphatidylcholine acyltransferase (2.3.1.23_RXN), EC 2.3.1.23
   2-Lysophosphatidylcholines + ACYL-COA ⇌ CoA + PHOSPHATIDYLCHOLINE  (system)
   Genes: EGV93165.1 or EGW07958.1 or EGW12904.1
   Evidence: PMID 6497849

33. CDP-GLYCEROL-PYROPHOSPHATASE-RXN (CDP_GLYCEROL_PYROPHOSPHATASE_RXN), EC 3.6.1.16
   CDP-glycerol + H2O → CMP + sn-glycerol 3-phosphate + 2 H+  (system)
   Genes: EGV98630.1

34. acyl-CoA:1-acyl-sn-glycero-3-phosphoinositol O-acyltransferase (MNXR112486), EC 2.3.1.-
   Acyl-CoA + 1-Acylglycerophosphoinositol → 1-Phosphatidyl-D-myo-inositol + CoA  (system)
   Genes: EGV98319.1 or EGW05747.1 or EGV98061.1

35. acyl-CoA:1-acyl-sn-glycero-3-phosphoserine O-acyltransferase (MNXR112487), EC 2.3.1.-
   Acyl-CoA + 1-Acyl-sn-glycero-3-phosphoserine → Phosphatidylserine + CoA  (system)
   Genes: EGV93165.1 or EGV98556.1 or EGV99228.1

36. 3-sn-phosphatidyl-L-serine sn-1 acylhydrolase (MNXR148521), EC 3.1.1.32, 3.1.1.111
   Phosphatidylserine + H2O → Fatty acid + 2-Acyl-sn-glycero-3-phosphoserine  (system)
   Genes: EGV95910.1 or EGW13239.1 or EGW09149.1

37. acyl-CoA:1-acyl-sn-glycero-3-phosphoglycerol O-acyltransferase (MNXR112488), EC 2.3.1.-
   Acyl-CoA + 1-Acyl-sn-glycero-3-phosphoglycerol → Phosphatidylglycerol + CoA  (system)
   Genes: EGW07958.1 or EGV93165.1 or EGV92016.1 or EGW12904.1 or EGV98319.1 or EGW08351.1

38. R09037 (MNXR139666), EC 2.3.1.-
   Acyl-CoA + Monolysocardiolipin → Cardiolipin + CoA  (system)
   Genes: EGW11373.1 or EGV98319.1

39. phosphatidylethanolamine 2-acylhydrolase (MNXR147506), EC 3.1.1.4
   Phosphatidylethanolamine + H2O → Fatty acid + 1-Acyl-sn-glycero-3-phosphoethanolamine  (system)

40. 1-Acyl-sn-glycero-3-phosphoethanolamine aldehydohydrolase (MNXR148147), EC 3.1.1.5
   1-Acyl-sn-glycero-3-phosphoethanolamine + H2O → Fatty acid + sn-glycero-3-phosphoethanolamine  (system)
   Genes: EGV91517.1 or EGV92773.1 or EGV98332.1 or EGW07285.1 or EGW00201.1 or EGW07286.1

41. Acyl-CoA:1-acyl-sn-glycero-3-phosphoethanolamine O-acyltransferase (MNXR148759), EC 2.3.1.23
   Acyl-CoA + 1-Acyl-sn-glycero-3-phosphoethanolamine → Phosphatidylethanolamine + CoA  (system)
   Genes: EGV93165.1 or EGV98556.1 or EGV99228.1

42. phosphatidylethanolamine 1-acylhydrolase (MNXR147508), EC 3.1.1.32
   Phosphatidylethanolamine + H2O → Fatty acid + 2-Acyl-sn-glycero-3-phosphoethanolamine  (system)
   Genes: EGW09149.1

43. L-2-Lysophosphatidylethanolamine aldehydohydrolase (MNXR148149), EC 3.1.1.5
   2-Acyl-sn-glycero-3-phosphoethanolamine + H2O → Fatty acid + sn-glycero-3-phosphoethanolamine  (system)
   Genes: EGV91517.1 or EGV98332.1 or EGW07285.1 or EGW00201.1 or EGW07286.1